Organism: Acinetobacter calcoaceticus PHEA-2
Category: Metabolite Pathway / Metabolic
Propagated by homology from SMP0000829

Summary
Serine biosynthesis is a major metabolic pathway in E. coli. Its end product, serine, is not only used in protein synthesis, but also as a precursor for the biosynthesis of glycine, cysteine, tryptophan, and phospholipids. In addition, it directly or indirectly serves as a source of one-carbon units for the biosynthesis of various compounds. The biosynthesis of serine starts with 3-phosphoglyceric acid being metabolized by a NAD driven D-3-phosphoglycerate dehydrogenase / α-ketoglutarate reductase resulting in the release of a NADH, a hydrogen ion and a phosphohydroxypyruvic acid. The latter compound then interacts with an L-glutamic acid through a 3-phosphoserine aminotransferase / phosphohydroxythreonine aminotransferase resulting in oxoglutaric acid and DL-D-phosphoserine. The DL-D-phosphoserine can also be imported into the cytoplasm through a phosphonate ABC transporter. The DL-D-phosphoserine is dephosphorylated by interacting with a water molecule through a phosphoserine phosphatase resulting in the release of a phosphate and an L-serine L-serine is then metabolized by being dehydrated through either a L-serine dehydratase 2 or a L-serine dehydratase 1 resulting in the release of a water molecule, a hydrogen ion and a 2-aminoacrylic acid. The latter compound is an isomer of a 2-iminopropanoate which reacts spontaneously with a water molecule and a hydrogen ion resulting in the release of Ammonium and pyruvic acid. Pyruvic acid then interacts with a coenzyme A through a NAD driven pyruvate dehydrogenase complex resulting in the release of a NADH, a carbon dioxide and an acetyl-CoA.

Pathway: Serine Biosynthesis and Metabolism (SMP0398500)